Galactose metabolism in an organism or community that the file does not name
Subsystem of Ochrobactrum_A_rhizosphaerae_MAG_03__testmultiplegenomes.RAST.fbamodel (TheMEMOLab/SalmonMicrobialGenomeAtlas_SMGA), a genome-scale metabolic model of an organism or community that the file does not name. It holds 6 reactions and 11 genes.
The model file names no subsystems; reactions are grouped by the subsystem or pathway that their identifiers have in BiGG, VMH, KEGG or MetaCyc, so a group may be only a fragment of its pathway.

1. D-Galactonate hydro-lyase, EC 4.2.1.6
   D-Galactonate => H2O + 2-Dehydro-3-deoxy-D-galactonate  (cytosol_0)
   Genes: Ochrobactrum_A_rhizosphaerae_MAG_03__testmultiplegenomes.RAST.CDS.3014

2. ATP:2-dehydro-3-deoxy-galactonokinase, EC 2.7.1.178, 2.7.1.58
   ATP + 2-Dehydro-3-deoxy-D-galactonate => ADP + H+ + 2-Dehydro-3-deoxy-D-galactonate 6-phosphate  (cytosol_0)
   Genes: Ochrobactrum_A_rhizosphaerae_MAG_03__testmultiplegenomes.RAST.CDS.3013

3. 2 dehydro 3 deoxy D galactonate 6 phosphate D glyceraldehyde 3 phosphate lyase pyruvate forming, EC 4.1.2.21, 4.1.2.55
   2-Dehydro-3-deoxy-D-galactonate 6-phosphate <=> Pyruvate + Glyceraldehyde3-phosphate  (cytosol_0)
   Genes: Ochrobactrum_A_rhizosphaerae_MAG_03__testmultiplegenomes.RAST.CDS.3012

4. UDPglucose 4-epimerase, EC 5.1.3.2
   UDP-glucose <=> UDP-galactose  (cytosol_0)
   Genes: Ochrobactrum_A_rhizosphaerae_MAG_03__testmultiplegenomes.RAST.CDS.3483 or Ochrobactrum_A_rhizosphaerae_MAG_03__testmultiplegenomes.RAST.CDS.44 or Ochrobactrum_A_rhizosphaerae_MAG_03__testmultiplegenomes.RAST.CDS.2375 or Ochrobactrum_A_rhizosphaerae_MAG_03__testmultiplegenomes.RAST.CDS.3250

5. Protein-N(pai)-phosphohistidine:sugar N(pai)-phosphotransferase, EC 2.7.1.69
   Dulcose + Protein N-pros-phosphohistidine <=> Galactitol 1-phosphate + Protein histidine  (cytosol_0)
   Genes: Ochrobactrum_A_rhizosphaerae_MAG_03__testmultiplegenomes.RAST.CDS.1104 or Ochrobactrum_A_rhizosphaerae_MAG_03__testmultiplegenomes.RAST.CDS.1103 or Ochrobactrum_A_rhizosphaerae_MAG_03__testmultiplegenomes.RAST.CDS.1102

6. D-Galactose:NAD+ 1-oxidoreductase, EC 1.1.1.48
   NAD + Galactose <=> NADH + H+ + D-Galactono-1,4-lactone  (cytosol_0)
   Genes: Ochrobactrum_A_rhizosphaerae_MAG_03__testmultiplegenomes.RAST.CDS.3015